Pathway: Vitamin B6 metabolism - Commensalibacter melissae AMU001
KEGG pathway coq00750
Organism: Commensalibacter melissae AMU001 (Prokaryotes > Bacteria > Alphaproteobacteria > Commensalibacter)
Derived from the reference map by orthology, which does not show that the pathway is active here.
Class: Metabolism > Metabolism of cofactors and vitamins

Reactions:
- 2-Oxo-3-hydroxy-4-phosphobutanoate <=> O-Phospho-4-hydroxy-L-threonine. O-Phospho-4-hydroxy-L-threonine + 2-Oxoglutarate <=> 2-Oxo-3-hydroxy-4-phosphobutanoate + L-Glutamate (R05085, EC 2.6.1.52). Catalysed by phosphoserine aminotransferase: D9V35_01415.
- D-Ribose 5-phosphate + D-Glyceraldehyde 3-phosphate + L-Glutamine => Pyridoxal phosphate. D-Ribose 5-phosphate + D-Glyceraldehyde 3-phosphate + L-Glutamine <=> Pyridoxal phosphate + L-Glutamate + 3 H2O + Orthophosphate (R10089, EC 4.3.3.6). Catalysed by pyridoxal 5'-phosphate synthase pdxS subunit: pdxS (D9V35_02790); pyridoxal 5'-phosphate synthase pdxT subunit: pdxT (D9V35_02795).
- O-Phospho-4-hydroxy-L-threonine => 4-Hydroxy-L-threonine. O-Phospho-4-hydroxy-L-threonine + H2O <=> 4-Hydroxy-L-threonine + Orthophosphate (R05086, EC 4.2.3.1). Catalysed by threonine synthase: D9V35_05930.
- Pyridoxine <=> Pyridoxal. Pyridoxine + NADP+ <=> Pyridoxal + NADPH + H+ (R01708, EC 1.1.1.65). Catalysed by pyridoxine 4-dehydrogenase: D9V35_02445.

Modules complete in this genome:
- Pyridoxal phosphate biosynthesis, R5P + glyceraldehyde-3P + glutamine => pyridoxal-P (M00916)
